One subsystem of PlantCoreMetabolism v2.0.0 (sshameer/Sorghum), a genome-scale metabolic model of an organism or community that the file does not name: 3 reactions.

1. GLUTAMINESYN-RXN:Glutamate--ammonia ligase, EC 6.3.1.2
   0.35 aATP + L-Glutamate + NH3 + 0.65 ATP → L-Glutamine + 0.3 aPi + 0.55 H+ + 0.7 Pi + 0.5 ADP + 0.5 aADP  (cytoplasm)

2. GLUTAMINESYN-RXN:Glutamate--ammonia ligase, EC 6.3.1.2
   0.1 aATP + L-Glutamate + 0.9 ATP + NH3 → 0.9 H+ + 0.2 aADP + 0.8 ADP + L-Glutamine + Pi  (mitochondrion)

3. GLUTAMINESYN-RXN:Glutamate--ammonia ligase, EC 6.3.1.2
   NH3 + 0.1 aATP + L-Glutamate + 0.9 ATP → L-Glutamine + 0.2 aADP + 0.8 ADP + 0.9 H+ + Pi  (plastid)

Subsystem: glutaminebiosynthesis